One subsystem of bin_140 (David-Lee86/min-com-choc), a genome-scale metabolic model of an organism or community that the file does not name: 3 reactions and 2 genes.

1. IMP:L-aspartate ligase (GDP-forming)
   L-aspartate + IMP + GTP -> N6-(1,2-dicarboxyethyl)AMP + phosphate + GDP + 2 H+  (cytosol)

2. N6-(1,2-Dicarboxyethyl)AMP AMP-lyase
   N6-(1,2-dicarboxyethyl)AMP -> AMP + fumarate  (cytosol)

3. ATP:AMP phosphotransferase
   ATP + AMP <-> 2 ADP  (cytosol)
   Genes: (bin_140_contig68_105337_105612_+) or (bin_140_contig68_105627_105896_+)

Genes: bin_140_contig68_105337_105612_+, bin_140_contig68_105627_105896_+

Subsystem: adenosine ribonucleotides de novo biosynthesis